ascorbate recycling (cytosolic) in Isoalcanivorax pacificus
Subsystem of Alcanivorax-pacificus (paromita98/RECONSTRUCTION-OF-GENOME-SCALE-METABOLIC-MODEL), a genome-scale metabolic model of Isoalcanivorax pacificus. It holds 4 reactions and 2 genes.

reaction | equation | compartment | EC | gene rule | PMID
rxn00071_c0: NADH:monodehydroascorbate oxidoreductase | 3 H+ + NADH + 2 Ascorbate radical -> NAD + 2 L-Ascorbate | cytosol | 1.6.5.4 | NZ_CP004387_1_2558552_2559778 | -
rxn00444_c0: L-Ascorbate:hydrogen-peroxide oxidoreductase | H2O2 + L-Ascorbate -> 2 H2O + Dehydroascorbate | cytosol | 1.11.1.11 | - | -
rxn00821_c0: Glutathione:dehydroascorbate oxidoreductase | Oxidized glutathione + L-Ascorbate -> 2 GSH + Dehydroascorbate | cytosol | 1.8.5.1 | NZ_CP004387_1_1005246_1005866 | -
rxn02280_c0: rxn02280 | 2 H+ + 2 Ascorbate radical -> L-Ascorbate + Dehydroascorbate | cytosol | 1.11.1.11 | - | -

Genes: NZ_CP004387_1_2558552_2559778, NZ_CP004387_1_1005246_1005866